enterobacterial common antigen biosynthesis in an organism or community that the file does not name
Subsystem of 4_Group3_ENRICHMENT (AuReMe/MeneVal), a genome-scale metabolic model of an organism or community that the file does not name. It holds 7 reactions and 8 genes.
The model file names no subsystems; reactions are grouped by the subsystem or pathway that their identifiers have in BiGG, VMH, KEGG or MetaCyc, so a group may be only a fragment of its pathway.

1. Undecaprenyl-phosphate alpha-N-acetylglucosaminyltransferase
   di-trans,octa-cis-undecaprenyl phosphate + UDP-N-acetyl-α-D-glucosamine → UMP + α-D-GlcNAc-PP-Und  (cytosol)
   Genes: c4704

2. Probable UDP-N-acetyl-D-mannosaminuronic acid transferase
   UDP-N-acetyl-α-D-mannosaminuronate + α-D-GlcNAc-PP-Und → UDP + β-D-ManNAcA-(1→4)-α-D-GlcNAc-PP-Und + H+  (cytosol)
   Genes: c4716

3. 4-alpha-L-fucosyltransferase
   β-D-ManNAcA-(1→4)-α-D-GlcNAc-PP-Und + dTDP-4-acetamido-α-D-fucose → α-D-Fuc4NAc-(1→4)-β-D-ManNAcA-(1→4)-GlcNAc-PP-Und + H+ + dTDP  (cytosol)
   Genes: (c4715) or (c4714)

4. dTDP-4-amino-4,6-dideoxy-D-galactose:2-oxoglutarate aminotransferase
   2-oxoglutarate + dTDP-4-amino-4,6-dideoxy-α-D-galactose ⇌ L-glutamate + dTDP-4-dehydro-6-deoxy-α-D-glucopyranose  (cytosol)
   Genes: c4711

5. dTDP-4-amino-4,6-dideoxy-D-glucose acetyltransferase
   acetyl-CoA + dTDP-4-amino-4,6-dideoxy-α-D-galactose → dTDP-4-acetamido-α-D-fucose + CoA + H+  (cytosol)
   Genes: c4710

6. UDP-N-acetylglucosamine 2-epimerase
   UDP-N-acetyl-α-D-glucosamine ⇌ UDP-N-acetyl-α-D-mannosamine  (cytosol)
   Genes: c4706

7. UDP-N-acetyl-D-mannosamine dehydrogenase
   H2O + 2 NAD+ + UDP-N-acetyl-α-D-mannosamine → 3 H+ + UDP-N-acetyl-α-D-mannosaminuronate + 2 NADH  (cytosol)
   Genes: c4707